One subsystem of Lactobacillus plantarum strain CIP104448 (Tjmoutinho/Lactobacillus), a genome-scale metabolic model of Lactiplantibacillus plantarum: 7 reactions and 8 genes.
The model file names no subsystems; reactions are grouped by the subsystem or pathway that their identifiers have in BiGG, VMH, KEGG or MetaCyc, so a group may be only a fragment of its pathway.

1. D-sorbitol-6-phosphate:NAD 2-oxidoreductase, EC 1.1.1.140
   NAD + Sorbitol 6-phosphate <-> NADH + H+ + D-fructose-6-phosphate  (cytosol)
   Genes: 1590_._145_._peg_._2347 or 1590_._145_._peg_._2347

2. ATP:6-deoxy-L-galactose 1-phosphotransferase, EC 2.7.1.52
   ATP + L-Fucose <-> ADP + H+ + L-Fucose 1-phosphate  (cytosol)
   Genes: 1590_._145_._peg_._1107

3. ATP:D-fructose 1-phosphotransferase, EC 2.7.1.3
   ATP + D-Fructose <-> ADP + H+ + D-fructose-1-phosphate  (cytosol)
   Genes: 1590_._145_._peg_._591

4. ATP:D-fructose-1-phosphate 6-phosphotransferase, EC 2.7.1.56
   ATP + D-fructose-1-phosphate <-> ADP + H+ + D-fructose-1,6-bisphosphate  (cytosol)
   Genes: 1590_._145_._peg_._1107 or 1590_._145_._peg_._3087

5. D-Fructose 1-phosphate D-glyceraldehyde-3-phosphate-lyase, EC 4.1.2.13
   D-fructose-1-phosphate <-> Glycerone-phosphate + D-Glyceraldehyde  (cytosol)
   Genes: 1590_._145_._peg_._653

6. L-Rhamnulose-1-phosphate lactaldehyde-lyase, EC 4.1.2.19
   L-Rhamnulose 1-phosphate <-> Glycerone-phosphate + L-Lactaldehyde  (cytosol)
   Genes: 1590_._145_._peg_._2120 or 1590_._145_._peg_._2645

7. ATP:D-glyceraldehyde 3-phosphotransferase, EC 2.7.1.28
   ATP + D-Glyceraldehyde <-> ADP + H+ + Glyceraldehyde3-phosphate  (cytosol)
   Genes: 1590_._145_._peg_._2071

Genes: 1590_._145_._peg_._2071, 1590_._145_._peg_._1107, 1590_._145_._peg_._3087, 1590_._145_._peg_._2347, 1590_._145_._peg_._591, 1590_._145_._peg_._653, 1590_._145_._peg_._2120, 1590_._145_._peg_._2645

Subsystem: Fructose and mannose metabolism